KBase model GCF_001038625.1: Lysine biosynthesis
Organism: Clostridium carboxidivorans P7
10 reactions and 17 genes.
The model file names no subsystems; reactions are grouped by the subsystem or pathway that their identifiers have in BiGG, VMH, KEGG or MetaCyc, so a group may be only a fragment of its pathway.

reaction | equation | compartment | EC | gene rule | PMID
rxn03086_c0: Acetyl-L,L-diaminopimelate aminotransferase | 2-Oxoglutarate + N-acetyl-LL-2,6-diaminopimelate <-> L-Glutamate + L-2-Acetamido-6-oxopimelate | cytosol | 2.6.1.- | Ccar_RS17565 | -
rxn03030_c0: Acetyl-CoA:L-2,3,4,5-tetrahydrodipicolinate N2-acetyltransferase | H2O + Acetyl-CoA + tetrahydrodipicolinate <-> CoA + L-2-Acetamido-6-oxopimelate | cytosol | 2.3.1.89 | Ccar_RS17985 | -
rxn01972_c0: N6-Acetyl-LL-2,6-diaminoheptanedioate amidohydrolase | H2O + N-acetyl-LL-2,6-diaminopimelate <-> Acetate + LL-2,6-Diaminopimelate | cytosol | 3.5.1.47 | Ccar_RS18555 and Ccar_RS08730 and Ccar_RS00245 and Ccar_RS08555 and Ccar_RS15770 and Ccar_RS18715 and Ccar_RS02530 and Ccar_RS19100 | -
rxn01974_c0: LL-2,6-Diaminoheptanedioate 2-epimerase | LL-2,6-Diaminopimelate <-> meso-2,6-Diaminopimelate | cytosol | 5.1.1.7 | Ccar_RS25485 and Ccar_RS10705 and Ccar_RS10710 | -
rxn02011_c0: UDP-N-acetylmuramoyl-L-alanyl-D-glutamate:(L)-meso-2,6-diaminoheptanedioate gamma-ligase (ADP-forming) | ATP + meso-2,6-Diaminopimelate + UDP-N-acetylmuramoyl-L-alanyl-D-glutamate -> ADP + Phosphate + H+ + UDP-N-acetylmuramoyl-L-alanyl-D-gamma-glutamyl-meso-2-6-diaminopimelate | cytosol | 6.3.2.13 | Ccar_RS25370 | -
rxn03164_c0: UDP-N-acetylmuramoyl-L-alanyl-D-glutamyl-meso-2,6-diaminoheptanedioate:D-alanyl-D-alanine ligase(ADP-forming) | ATP + Ala-Ala + UDP-N-acetylmuramoyl-L-alanyl-D-gamma-glutamyl-meso-2-6-diaminopimelate -> ADP + Phosphate + H+ + UDP-N-acetylmuramoyl-L-alanyl-D-glutamyl-6-carboxy-L-lysyl-D-alanyl- D-alanine | cytosol | 6.3.2.10, 6.3.2.15 | - | -
rxn00313_c0: meso-2,6-diaminoheptanedioate carboxy-lyase (L-lysine-forming) | H+ + meso-2,6-Diaminopimelate -> CO2 + L-Lysine | cytosol | 4.1.1.20 | Ccar_RS18945 and Ccar_RS06250 | -
rxn07441_c0: LL-2,6-diaminoheptanedioate:2-oxoglutarate aminotransferase | 2-Oxoglutarate + LL-2,6-Diaminopimelate -> H2O + L-Glutamate + H+ + tetrahydrodipicolinate | cytosol | 2.6.1.83 | Ccar_RS03235 | -
rxn03012_c0: rxn03012 | L-2-Amino-6-oxopimelate -> H2O + H+ + tetrahydrodipicolinate | cytosol | 3.5.99.- | - | -
rxn02929_c0: 2,3,4,5-Tetrahydrodipicolinate:NADP+ oxidoreductase | NADPH + H+ + Dihydrodipicolinate -> NADP + tetrahydrodipicolinate | cytosol | 1.3.1.26 | - | -